Organism: Mus musculus
Category: Metabolite Pathway / Metabolic
Propagated by homology from PW026314

Summary:
A triglyceride (TG, triacylglycerol, TAG, or triacylglyceride) is an ester derived from glycerol and three fatty acids. Triglycerides are the main constituents of body fat in humans and other animals, as well as vegetable fat. They are also present in the blood to enable the bidirectional transference of adipose fat and blood glucose from the liver, and are a major component of human skin oils. (Wikipedia) De novo biosynthesis of triglycerides is also known as the phosphatidic acid pathway, and it is mainly associated with the liver and adipose tissue. All membrane-localized enzymes are coloured dark green in the image. First, dihydroxyacetone phosphate (or glycerone phosphate) from glycolysis is used by the cytosolic enzyme glycerol-3-phosphate dehydrogenase [NAD(+)] to synthesize sn-glycerol 3-phosphate. Second, the mitochondrial outer membrane enzyme glycerol-3-phosphate acyltransferase esterifies an acyl-group to the sn-1 position of sn-glycerol 3-phosphate to form 1-acyl-sn-glycerol 3-phosphate (lysophosphatidic acid or LPA). The next three steps are localized to the endoplasmic reticulum membrane. The enzyme 1-acyl-sn-glycerol-3-phosphate acyltransferase converts LPA into phosphatidic acid (1,2-diacyl-sn-glycerol 3-phosphate) by esterifying an acyl-group to the sn-2 position of the glycerol backbone. Next, magnesium-dependent phosphatidate phosphatase catalyzes the conversion of phosphatidic acid into diacylglycerol. Last, the enzyme diacylglycerol O-acyltransferase synthesizes triacylglycerol from diacylglycerol and a fatty acyl-CoA.

Reactions among these elements:
1. Dihydroxyacetone phosphate + NADH => Glycerol 3-phosphate + NAD; catalysed by Glycerol-3-phosphate dehydrogenase [NAD(+)], cytoplasmic (Gpd1)
2. Osbondoyl-CoA + Glycerol 3-phosphate => Coenzyme A + LysoPA(22:5(4Z,7Z,10Z,13Z,16Z)/0:0); catalysed by Glycerol-3-phosphate acyltransferase (Gpam)
3. LysoPA(22:5(4Z,7Z,10Z,13Z,16Z)/0:0) + Tetradecanoyl-CoA  => Coenzyme A + PA(22:5(4Z,7Z,10Z,13Z,16Z)/14:0); catalysed by 1-Acyl-sn-glycerol-3-phosphate acyltransferase
4. PA(22:5(4Z,7Z,10Z,13Z,16Z)/14:0) + Water => DG(22:5(4Z,7Z,10Z,13Z,16Z)/14:0/0:0) + Phosphate; catalysed by Phosphatidate phosphatase
5. DG(22:5(4Z,7Z,10Z,13Z,16Z)/14:0/0:0) + Eicosatetraenoyl-CoA => TG(22:5(4Z,7Z,10Z,13Z,16Z)/14:0/20:4(8Z,11Z,14Z,17Z)) + Coenzyme A; catalysed by Diacylglycerol O-acyltransferase

Proteins:
Glycerol-3-phosphate dehydrogenase [NAD(+)], cytoplasmic (Gpd1, P13707); Glycerol-3-phosphate dehydrogenase [NAD(+)], cytoplasmic (Gpd1, Q5DTS5); Glycerol-3-phosphate acyltransferase; 1-acyl-sn-glycerol-3-phosphate acyltransferase

Genes in the diagram:
Gpam, Agpat1, Lpin1, Dgat1

Metabolites:
Coenzyme A; DG(22:5(4Z,7Z,10Z,13Z,16Z)/14:0/0:0); Dihydroxyacetone phosphate; Eicosatetraenoyl-CoA; Glycerol 3-phosphate; Hydrogen Ion; LysoPA(22:5(4Z,7Z,10Z,13Z,16Z)/0:0); NAD; NADH; Osbondoyl-CoA; PA(22:5(4Z,7Z,10Z,13Z,16Z)/14:0); Phosphate; Tetradecanoyl-CoA ; TG(22:5(4Z,7Z,10Z,13Z,16Z)/14:0/20:4(8Z,11Z,14Z,17Z)); Water

References:
PMID 3027100, PMID 3755721, PMID 3015943, PMID 1721057, PMID 16682971, PMID 16141072, PMID 9299423, PMID 14656967, PMID 15367102, PMID 11792863, PMID 11138012, PMID 9789033

Pathway: De Novo Triacylglycerol Biosynthesis TG(22:5(4Z,7Z,10Z,13Z,16Z)/14:0/20:4(8Z,11Z,14Z,17Z)) (SMP0138499, PW140167)